One subsystem of Pasteurella_0 (cgj-tang/MAMBO_MCMC_run), a genome-scale metabolic model of an organism or community that the file does not name: 7 reactions and 4 genes.
The model file names no subsystems; reactions are grouped by the subsystem or pathway that their identifiers have in BiGG, VMH, KEGG or MetaCyc, so a group may be only a fragment of its pathway.

1. 5-methyltetrahydrofolate:NADP+ oxidoreductase, EC 1.5.1.20
   NADP + 5-Methyltetrahydrofolate ⇌ NADPH + H+ + 5-10-Methylenetetrahydrofolate  (cytosol_0)
   Genes: kb|g.2884.peg.1198

2. 5-methyltetrahydrofolate:NAD+ oxidoreductase, EC 1.5.1.20
   NAD + 5-Methyltetrahydrofolate ⇌ NADH + H+ + 5-10-Methylenetetrahydrofolate  (cytosol_0)
   Genes: kb|g.2884.peg.1198

3. 5,10-methylenetetrahydrofolate:NADP+ oxidoreductase, EC 1.5.1.5
   NADP + 5-10-Methylenetetrahydrofolate ⇌ NADPH + 5-10-Methenyltetrahydrofolate  (cytosol_0)
   Genes: (kb|g.2884.peg.644) and (kb|g.2884.peg.644)

4. 5,10-Methenyltetrahydrofolate 5-hydrolase(decyclizing), EC 3.5.4.9
   H2O + 5-10-Methenyltetrahydrofolate ⇌ H+ + 10-Formyltetrahydrofolate  (cytosol_0)
   Genes: (kb|g.2884.peg.644) and (kb|g.2884.peg.644)

5. 5-Formyltetrahydrofolate cyclo-ligase (ADP-forming), EC 6.3.3.2
   ATP + 5-Formyltetrahydrofolate → ADP + Phosphate + 5-10-Methenyltetrahydrofolate  (cytosol_0)
   Genes: kb|g.2884.peg.834

6. 5,6,7,8-Tetrahydrofolate:NADP+ oxidoreductase, EC 1.5.1.3
   NADP + Tetrahydrofolate ⇌ NADPH + H+ + Dihydrofolate  (cytosol_0)
   Genes: kb|g.2884.peg.222

7. Dihydrofolate:NADP+ oxidoreductase, EC 1.5.1.3
   NADP + Dihydrofolate ⇌ NADPH + H+ + Folate  (cytosol_0)
   Genes: kb|g.2884.peg.222

Genes: kb|g.2884.peg.1198, kb|g.2884.peg.644, kb|g.2884.peg.222, kb|g.2884.peg.834

Subsystem: One carbon pool by folate